AGORA2 Roseburia intestinalis XB6B4: Pyruvate metabolism
Organism: Roseburia intestinalis XB6B4
14 reactions and 18 genes.

reaction | equation | compartment | EC | gene rule | PMID
alcohol dehydrogenase (butanol) | butanol + NAD+ <-> Butanal + H+ + NADH | cytosol | 1.1.1.- | unknown gene and RO1_07870 | -
Hydroxyacylglutathione Hydrolase | H2O + (R)-S-lactoylglutathionate(1-) -> Reduced glutathione + H+ + D-lactate | cytosol | 3.1.2.6 | RO1_21860 | -
D-Lactate Dehydrogenase | D-lactate + NAD+ <-> H+ + NADH + Pyruvate | cytosol | 1.1.1.28 | - | -
pyruvate formate lyase | CoA + Pyruvate -> Acetyl-CoA + Formate | cytosol | 2.3.1.54 | RO1_38100 or RO1_38110 | -
Acetyl-CoA:carbon-dioxide ligase (ADP-forming) | Acetyl-CoA + Carboxybiotin-carboxyl-carrier protein -> Holocarboxylase (biotin covalent bound to Lys residue of apoC) + Malonyl-CoA | cytosol | 6.4.1.2 | (RO1_41840 or RO1_15650) and (RO1_41840 or RO1_15650) | -
Pyruvate-flavodoxin oxidoreductase (EC 1.2.7.-) | Acetyl-CoA + CO2 + Reduced ferredoxin <-> CoA + Oxidized ferredoxin + H+ + Pyruvate | cytosol | 1.2.7.1 | RO1_00520 or RO1_00510 or RO1_00510 or RO1_00520 or RO1_07500 | -
phosphotransacetylase | Acetyl-CoA + phosphate <-> Acetyl phosphate + CoA | cytosol | 2.3.1.8 | RO1_01130 | -
acetate kinase | Acetate + ATP <-> Acetyl phosphate + ADP | cytosol | 2.7.2.1 | RO1_22690 | -
acylphosphatase (2) | Acetyl phosphate + H2O -> Acetate + H+ + phosphate | cytosol | 3.6.1.7 | RO1_01360 | -
L-Lactate dehydrogenase, irreversible | 2 Ferricytochrome c + L-lactate -> 2 Ferrocytochrome C + 2 H+ + Pyruvate | cytosol | - | RO1_12300 or RO1_41870 | -
L-Lactate dehydrogenase (ubiquinone) | L-lactate + Ubiquinone-8 -> Pyruvate + Ubiquinol-8 | cytosol | 1.1.2.3 | RO1_12300 or RO1_41870 | -
L-Lactate dehydrogenase (menaquinone) | L-lactate + Menaquinone 8 -> Menaquinol 8 + Pyruvate | cytosol | 1.1.2.3 | RO1_12300 or RO1_41870 | -
Malic Enzyme (NADP) | L-malate + NADP+ -> CO2 + NADPH + Pyruvate | cytosol | 1.1.1.40 | RO1_23780 | -
Methylglyoxal Synthase | Dihydroxyacetone phosphate -> methylglyoxal + phosphate | cytosol | 4.2.3.3 | RO1_11260 or RO1_28160 or RO1_14520 | -

Genes: RO1_41840, RO1_15650, RO1_22690, RO1_01360, RO1_07870, RO1_21860, RO1_12300, RO1_41870, RO1_23780, RO1_11260, RO1_28160, RO1_14520, RO1_38100, RO1_38110, RO1_00520, RO1_00510, RO1_07500, RO1_01130